One subsystem of SRR9205701.asm1 (Gibbons-Lab/2021_microbiome_course_data), a genome-scale metabolic model of an organism or community that the file does not name: 15 reactions and 15 genes.
The model file names no subsystems; reactions are grouped by the subsystem or pathway that their identifiers have in BiGG, VMH, KEGG or MetaCyc, so a group may be only a fragment of its pathway.

1. 3-sulfino-alanine transaminase (irreversible), EC 2.6.1.1
   3-Sulfino-L-alanine + 2-Oxoglutarate + H+ ⇌ 3-Sulfinopyruvate + L-Glutamate  (cytosol)
   Genes: k141_21_157 or k141_36_24
   MetaNetX MNXR94980

2. Adenylyl-sulfate kinase, EC 2.7.1.25
   Adenosine 5'-phosphosulfate + ATP → ADP + H+ + 3'-Phosphoadenylyl sulfate  (cytosol)
   Rhea 24152, 24153; KEGG R00509; MetaNetX MNXR95159

3. Phosphoadenylyl-sulfate reductase (thioredoxin), EC 1.8.4.8
   3'-Phosphoadenylyl sulfate + Reduced thioredoxin → 2 H+ + Adenosine 3',5'-bisphosphate + Sulfite + Oxidized thioredoxin  (cytosol)
   Genes: k141_31_197 or k141_48_14 or k141_71_36
   KEGG R02021; MetaNetX MNXR102376

4. 3',5'-bisphosphate nucleotidase, EC 3.1.3.7, 3.1.3.97
   H2O + Adenosine 3',5'-bisphosphate → AMP + Phosphate  (cytosol)
   Genes: k141_7_34
   Rhea 10040, 10041; KEGG R00188; MetaNetX MNXR96321

5. Sulfite reductase (NADPH2), EC 1.8.1.2
   5 H+ + 3 Nicotinamide adenine dinucleotide phosphate - reduced + Sulfite → 3 H2O + Hydrogen sulfide + 3 Nicotinamide adenine dinucleotide phosphate  (cytosol)
   Genes: k141_7_28
   Rhea 13801, 13802; KEGG R00858; MetaNetX MNXR104650

6. Cysteine synthase, EC 2.5.1.47, 2.5.1.65
   O-Acetyl-L-serine + Hydrogen sulfide → Acetate + L-Cysteine + H+  (cytosol)
   Genes: k141_21_123 or k141_71_125
   Rhea 14829, 14830; KEGG R00897; MetaNetX MNXR97007

7. Cysteine Desulfhydrase, EC 4.4.1.1, 4.4.1.28, 4.4.1.8
   L-Cysteine + H2O → Hydrogen sulfide + Ammonium + Pyruvate  (cytosol)
   Genes: k141_36_24 or k141_46_5 or k141_71_125
   Rhea 24931, 24932; KEGG R00782; MetaNetX MNXR96994

8. Cysteine synthase, EC 2.5.1.47, 2.5.1.65
   O-Acetyl-L-serine + Hydrogen sulfide → Acetate + L-Cysteine + H+  (cytosol)
   Genes: k141_21_123
   Rhea 14829, 14830; KEGG R00897; MetaNetX MNXR97007

9. Cysteine transaminase, EC 2.6.1.1, 2.6.1.3
   2-Oxoglutarate + L-Cysteine → L-Glutamate + Mercaptopyruvate  (cytosol)
   Genes: k141_21_157 or k141_36_24
   Rhea 17441, 17442; KEGG R00895, R00896; MetaNetX MNXR96990

10. Alanyl aminopeptidase (cys-gly), EC 3.4.11.1, 3.4.11.2, 3.4.11.23, 3.4.13.-, 3.4.13.18
   Cys Gly + H2O → L-Cysteine + Glycine  (cytosol)
   Genes: k141_48_59 or k141_48_8 or k141_55_104 or k141_72_234
   Rhea 28783, 28784; KEGG R00899; MetaNetX MNXR95828

11. ASPA2
   3-Sulfino-L-alanine + 2-Oxoglutarate + H+ → 3-Sulfinopyruvate + L-Glutamate  (cytosol)

12. Serine O-acetyltransferase, EC 2.3.1.30
   Acetyl-CoA + L-Serine ⇌ O-Acetyl-L-serine + Coenzyme A  (cytosol)
   Genes: k141_31_7
   Rhea 24560, 24561; KEGG R00586; MetaNetX MNXR104275

13. Cysteine synthase  Thiosulfate, EC 2.5.1.47, 2.5.1.49, 4.2.99.8
   O-Acetyl-L-serine + Reduced thioredoxin + Thiosulfate → Acetate + L-Cysteine + H+ + Sulfite + Oxidized thioredoxin  (cytosol)
   Genes: k141_21_123 or k141_71_125
   KEGG R04859; MetaNetX MNXR95636

14. O-acetyl-L-serine sulfhydrylase, EC 2.5.1.47
   O-Acetyl-L-serine + Thiosulfate → Acetate + S-Sulfo-L-cysteine  (cytosol)
   Genes: k141_21_123
   Rhea 30891, 30892; KEGG R03132; MetaNetX MNXR95415

15. S-sulfo-L-cysteine sulfite lyase
   2 Reduced glutathione + S-Sulfo-L-cysteine → L-Cysteine + Oxidized glutathione + H+ + Sulfite  (cytosol)
   MetaNetX MNXR104299

Genes: k141_21_157, k141_36_24, k141_21_123, k141_71_125, k141_48_59, k141_48_8, k141_55_104, k141_72_234, k141_7_34, k141_46_5, k141_31_197, k141_48_14, k141_71_36, k141_31_7, k141_7_28

Subsystem: Cysteine Metabolism